A KEGG organism pathway
Organism: Bacillus velezensis TrigoCor1448 (Prokaryotes > Bacteria > Bacilli > Bacillus)
Genes are placed on KEGG's reference pathway by orthology. The organism may not use every step.

## Reactions
* Cephalosporin C => Deacetylcephalosporin C. Cephalosporin C + H2O <=> Deacetylcephalosporin C + Acetate (R03062, EC 3.1.1.41). Catalysed by cephalosporin-C deacetylase: AJ82_01875.
* Penicillin => 6-Aminopenicillanate. Penicillin + H2O <=> Carboxylate + 6-Aminopenicillanate (R02170, EC 3.5.1.11). Catalysed by penicillin V amidase: AJ82_20290.
* Penicillin => Penicilloic acid. Penicillin + H2O <=> Penicilloic acid (R06363, EC 3.5.2.6). Catalysed by beta-lactamase class A: AJ82_06780.

This pathway is Penicillin and cephalosporin biosynthesis - Bacillus velezensis TrigoCor1448.
KEGG pathway bamt00311
Class: Metabolism > Biosynthesis of other secondary metabolites

Penicillins (Penams) and cephalosporins (cephems) are beta-lactam antibiotics containing 6-aminopenicillanate (6-APA) and 7-aminocephalosporanate (7-ACA) nuclei, respectively. 6-APA and 7-ACA are key intermediates for a variety of semisynthetic penicillin and cephalosporin derivatives. Penicillins are produced only by fungi, while cephalosporins (including cephamycins) are produced by fungi and bacteria. Both antibiotics are synthesized from L-2-aminoadipate, L-cysteine and L-valine through a common pathway. It starts with the condensation of these three amino acids by the non-ribosomal peptide synthetase to form the tripeptide delta-(L-2-aminoadipyl)-L-cysteinyl-D-valine (ACV). The linear ACV tripeptide is then converted to bicyclic isopenicillin N by isopenicillin N synthase, in which the beta-lactam ring is formed. Isopenicillin N is the branch point of penicillin and cephalosporin pathways.
